One subsystem of AGORA2 Bacteroides sp 3 1 33FAA, a genome-scale metabolic model of Bacteroides sp 3 1 33FAA, version 2.01: 9 reactions and 12 genes.

- chorismate + L-glutamine => anthranilate + L-glutamate + H+ + Pyruvate in the cytosol. anthranilate synthase (EC 4.1.3.27), encoded by 457391.3.1663_1.peg or 457391.3.1664_2.peg.
- anthranilate + 5-Phospho-alpha-D-ribose 1-diphosphate => Diphosphate + N-(5-Phospho-D-ribosyl)anthranilate in the cytosol. anthranilate phosphoribosyltransferase (EC 2.4.2.18), encoded by 457391.3.1665_5.peg.
- N-(5-Phospho-D-ribosyl)anthranilate <=> 1-(2-Carboxyphenylamino)-1-deoxy-D-ribulose 5-phosphate in the cytosol. phosphoribosylanthranilate isomerase (EC 5.3.1.24), encoded by 457391.3.1667_6.peg.
- 1-(2-Carboxyphenylamino)-1-deoxy-D-ribulose 5-phosphate + H+ => C-(3-Indolyl)-glycerol 3-phosphate + CO2 + H2O in the cytosol. indole-3-glycerol-phosphate synthase (EC 4.1.1.48), encoded by 457391.3.1666_9.peg.
- C-(3-Indolyl)-glycerol 3-phosphate + L-serine => Glyceraldehyde 3-phosphate + H2O + L-tryptophan in the cytosol. tryptophan synthase (indoleglycerol phosphate) (EC 4.2.1.20), encoded by 457391.3.1662_11.peg or 457391.3.1668_10.peg.
- 2-Oxoglutarate + L-tryptophan <=> L-glutamate + Indolepyruvate in the cytosol. tryptophan transaminase (EC 2.6.1.27), encoded by 457391.3.peg.755.
- C-(3-Indolyl)-glycerol 3-phosphate => Glyceraldehyde 3-phosphate + Indole in the cytosol. tryptophan synthase (indoleglycerol phosphate) (EC 4.1.2.8, 4.2.1.20), encoded by 457391.3.peg.1662 and 457391.3.peg.1668.
- Indole + L-serine => H2O + L-tryptophan in the cytosol. tryptophan synthase (indole) (EC 4.2.1.122, 4.2.1.20), encoded by 457391.3.peg.1662 and 457391.3.peg.1668.
- chorismate + Ammonium => anthranilate + H2O + H+ + Pyruvate in the cytosol. anthranilate synthase 2 (EC 4.1.3.27), encoded by 457391.3.peg.1663 and 457391.3.peg.1664.

Subsystem: Tryptophan metabolism